168.12 (emmamglass/PATHGENN), a genome-scale metabolic model of Treponema pallidum subsp. pertenue: subsystems with one or two reactions
The model file names no subsystems; reactions are grouped by the subsystem or pathway that their identifiers have in BiGG, VMH, KEGG or MetaCyc, so a group may be only a fragment of its pathway.
The model names genes by KEGG entries, such as pla:Plav_0286. These are probably homologs, not this organism's own genes.

Phenylalanine, tyrosine and tryptophan biosynthesis
1. L-Arogenate hydro-lyase (decarboxylating) (rxn19253_c), EC 4.2.1.51, 4.2.1.91
   H+ + Pretyrosine → H2O + CO2 + L-Phenylalanine  (cytosol)
   Genes: pla:Plav_0286
2. Prephenate Dehydratase (rxn33346_c), EC 4.2.1.51, 4.2.1.91
   Prephenate + H+ → Phenylpyruvate + H2O + CO2  (cytosol)
   Genes: pla:Plav_0286

molybdenum cofactor biosynthesis
1. Adenylyl-Molybdopterin:Molybdate Molybdate Transferase (Amp-Forming) (rxn16583_c), EC 2.10.1.1
   Molybdate + 5'-O-{[({[(5aR,8R,9aR)-2-amino-4-oxo-6-sulfanyl-7-sulfido-3,5,5a,8,9a,10-hexahydro-4H-pyrano[3,2-g]pteridin-8-yl]methoxy}phosphinato)oxy]phosphinato}adenosine + H+ ⇌ Mo-molybdopterin + AMP + H2O  (cytosol)
   Genes: aai:AARI_04680 or iva:Isova_2221

Pentose and glucuronate interconversions
1. Xylulokinase (rxn32122_c), EC 2.7.1.17
   ATP + D-Lyxulose ⇌ ADP + D-Xylulose5-phosphate + H+  (cytosol)
   Genes: scd:Spica_0274

Sphingolipid metabolism
1. Sulfatide sulfohydrolase (rxn06798_c), EC 3.1.6.1, 3.1.6.8
   Sulfatide + H2O ⇌ Sulfate + Cerebroside + H+  (cytosol)
   Genes: vir:X953_15095

Steroid hormone biosynthesis
1. Estrone 3-sulfate sulfohydrolase (rxn02798_c), EC 3.1.6.1, 3.1.6.2
   Estrone 3-sulfate + H2O → Estrone + Sulfate + H+  (cytosol)
   Genes: vir:X953_15095

Propanoate metabolism
1. PTAALT-RXN (rxn28107_c), EC 2.3.1.-, 2.3.1.222, 2.3.1.8
   Propionyl-CoA + Phosphate ⇌ Propionyl phosphate + CoA  (cytosol)
   Genes: tpa:TP_0094
2. ATP:propanoate phosphotransferase (rxn28091_c), EC 2.7.2.1, 2.7.2.15
   Propionate + ATP ⇌ ADP + Propionyl phosphate  (cytosol)
   Genes: tpa:TP_0476

Taurine and hypotaurine metabolism
1. Acetyl-Coa:Phosphate Acetyltransferase (rxn34298_c), EC 2.3.1.8
   Acetyl-CoA + Phosphate ⇌ Acetylphosphate + CoA  (cytosol)
   Genes: tpa:TP_0094
2. Acetate Kinase (Ec:2.7.2.1) (rxn34299_c), EC 2.7.2.15
   Acetate + ATP ⇌ ADP + Acetylphosphate  (cytosol)
   Genes: tpa:TP_0476

Aminobenzoate degradation
1. vanillin:NAD oxidoreductase (rxn03969_c), EC 1.2.1.67
   NAD + Vanillin + H2O ⇌ NADH + Vanillate + 2 H+  (cytosol)
   Genes: pstg:E8M01_18255
2. Acylamide aminohydrolase (rxn03869_c), EC 3.5.1.4
   Benzamide + H2O → Benzoate + NH3  (cytosol)
   Genes: vei:Veis_0353

Biotin metabolism
1. Biotin:CoA ligase (AMP-forming) (rxn00792_c), EC 6.2.1.11, 6.3.4.10, 6.3.4.11
   BIOT + ATP → Biotinyl-5-AMP + PPi  (cytosol)
   Genes: tpu:TPADAL_0357 or dga:DEGR_01000
2. Biotinyl-5'-AMP:apo-[carboxylase] ligase (AMP-forming) (rxn06864_c), EC 6.3.4.10, 6.3.4.11, 6.3.4.15
   Apo-[carboxylase] + Biotinyl-5-AMP ⇌ Holo-[carboxylase] + AMP + 2 H+  (cytosol)
   Genes: tpu:TPADAL_0357 or dga:DEGR_01000

Styrene degradation
1. Acrylamidase (rxn38278_c), EC 3.5.1.4
   Acrylamide + H2O → NH3 + Acrylate  (cytosol)
   Genes: vei:Veis_0353

Tryptophan metabolism
1. Indole Acetamide Hydrolase (rxn38702_c), EC 3.5.1.4
   Indole-3-acetamide + H2O → Indoleacetate + NH3  (cytosol)
   Genes: vei:Veis_0353

Carbon fixation in photosynthetic organisms
1. Transketolase, Putative (rxn31366_c), EC 2.2.1.1
   D-fructose-6-phosphate + Glyceraldehyde3-phosphate ⇌ D-Xylulose5-phosphate + D-Erythrose4-phosphate  (cytosol)
   Genes: tpo:TPAMA_0560
2. Sedoheptulose 1,7-Bisphosphate D-Glyceraldehyde-3-Phosphate-Lyase (rxn31868_c), EC 4.1.2.-, 4.1.2.13
   Glycerone-phosphate + D-Erythrose4-phosphate ⇌ Sedoheptulose 1,7-bisphosphate  (cytosol)
   Genes: tpa:TP_0662

pyruvate fermentation to acetate and lactate I
1. Pyruvate Dehydrogenase (rxn30418_c), EC 1.2.1.-, 1.2.1.M10, 1.2.4.1
   NAD + CoA + Pyruvate ⇌ NADH + CO2 + Acetyl-CoA  (cytosol)
   Genes: dsh:Dshi_0536

Sulfur metabolism
1. 3'-Phospho-5'-Adenylyl Sulfate 3'-Phosphohydrolase (rxn33222_c), EC 3.1.3.7
   3-phosphoadenylylsulfate + H2O → APS + Phosphate  (cytosol)
   Genes: tye:THEYE_A1886 or tpa:TP_0436
2. Methanethiol:oxygen oxidoreductase (rxn01350_c), EC 1.8.3.4
   H2O + O2 + MTTL → Formaldehyde + H2O2 + H+ + H2S  (cytosol)

D-Alanine metabolism
1. ALAR (rxn38030_c), EC 5.1.1.1
   L-Alanine ⇌ D-Alanine  (cytosol)
   Genes: tpw:TPANIC_0681
2. ALAALAr (rxn38070_c), EC 6.3.2.4
   2 D-Alanine + ATP → Ala-Ala + ADP + Phosphate + H+  (cytosol)
   Genes: gme:Gmet_0415 or tpc:TPECDC2_0670

Fatty acid biosynthesis
1. Acyl-Coenzyme A Ligase (rxn37337_c), EC 6.2.1.3
   Palmitate + ATP + CoA → Palmitoyl-CoA + PPi + AMP + H+  (cytosol)
   Genes: tpc:TPECDC2_0145 or tpl:TPCCA_0812

Biosynthesis of ansamycins
1. 1-deoxy-1-imino-D-erythrose 4-phosphate synthase (rxn38499_c), EC 2.2.1.1
   Aminofructose 6-phosphate + ribose-5-phosphate ⇌ Iminoerythrose 4-phosphate + Sedoheptulose7-phosphate  (cytosol)
   Genes: tpo:TPAMA_0560
2. rxn04448 (rxn04448_c), EC 4.2.1.144
   AminoDHS → AHBA + H2O + H+  (cytosol)
   Genes: bvo:Pan97_19970

Nitrogen metabolism
1. reduced ferredoxin:dinitrogen oxidoreductase (ATP-hydrolysing) (rxn06874_c), EC 1.18.6.1
   N2 + 8 Reducedferredoxin + 16 H2O + 16 ATP ⇌ 8 Oxidizedferredoxin + H2 + 16 ADP + 16 Phosphate + 2 NH3 + 6 H+  (cytosol)
   Genes: mzi:HWN40_01995
2. ATP:carbamate phosphotransferase (rxn01016_c), EC 2.7.2.2
   Carbamate + ATP ⇌ ADP + Carbamoylphosphate  (cytosol)
   Genes: haxi:HAALTHF_04080n or ctc:CTC_01706

Chloroalkane and chloroalkene degradation
1. Reduced Ferredoxin:Acetylene Oxidoreductase (Atp-Hydrolysing) (rxn06926_c), EC 1.18.6.1
   Ethyne + H2O + ATP + H+ + Reducedferredoxin ⇌ Ethylene + ADP + Phosphate + Oxidizedferredoxin  (cytosol)
   Genes: mzi:HWN40_01995
2. cis-3-Chloro-2-propene-1-ol:NAD+ oxidoreductase (rxn14089_c), EC 1.1.1.1
   cis-3-Chloro-2-propene-1-ol + NAD ⇌ cis-3-Chloroallyl aldehyde + NADH + H+  (cytosol)
   Genes: calo:Cal7507_3911

enterobacterial common antigen biosynthesis
1. Udp-N-Acetyl-D-Glucosamine:Undecaprenyl-Phosphate N-Acetyl-D-Glucosamine Phosphotransferase (rxn08040_c), EC 2.7.8.33
   UDP-N-acetylglucosamine + Undecaprenylphosphate ⇌ Undecaprenyl diphospho N-acetyl-glucosamine + UMP  (cytosol)
   Genes: gur:Gura_3046

beta-Alanine metabolism
1. Malonyl-CoA Decarboxylase (rxn32740_c), EC 4.1.1.9
   Malonyl-CoA + H+ → CO2 + Acetyl-CoA  (cytosol)
   Genes: sme:SMa0151

Citrate cycle (TCA cycle)
1. Fumarate Hydratase (rxn33856_c), EC 4.2.1.2
   L-Malate ⇌ Fumarate + H2O  (cytosol)
   Genes: ccv:CCV52592_0433
2. Complex_II (rxn30643_c), EC 1.3.5.1
   Q + Succinate ⇌ QH2 + Fumarate  (cytosol)
   Genes: abae:CL176_02520

Limonene and pinene degradation
1. 4-isopropenyl-7-methyloxepan-2-one lactonohydrolase (rxn14136_c), EC 3.1.1.83
   (4S,7R)-4-Isopropenyl-7-methyl-2-oxo-oxepanone + H2O → (3S)-6-Hydroxy-3-isopropenyl-heptanoate + H+  (cytosol)
   Genes: tpw:TPANIC_0935

Caprolactam degradation
1. epsilon-Caprolactone lactonohydrolase (rxn02663_c), EC 3.1.1.-, 3.1.1.17
   2-Oxepanone + H2O → 6-Hydroxyhexanoate + H+  (cytosol)
   Genes: tpw:TPANIC_0935

Aminoacyl-tRNA biosynthesis
1. Glu-Trna(Gln):L-Glutamine Amido-Ligase(Adp-Forming) (rxn10534_c), EC 6.3.5.7
   Glu-tRNA(Gln) + H2O + ATP + L-Glutamine ⇌ Gln-tRNA(Gln) + ADP + Phosphate + L-Glutamate + H+  (cytosol)
   Genes: tpc:TPECDC2_1020 or tpa:TP_1021 or tpa:TP_1019
2. Asp-tRNA(Asn):L-glutamine amido-ligase (ADP-forming) (rxn11595_c), EC 6.3.5.6
   Asn-tRNA(Asn) + ADP + Phosphate + L-Glutamate + 2 H+ ⇌ Asp-tRNA(Asn) + H2O + ATP + L-Glutamine  (cytosol)
   Genes: tpc:TPECDC2_1020 or tpa:TP_1021 or tpa:TP_1019

Lysine degradation
1. L-Lysine 2,3-aminomutase (rxn00321_c), EC 5.4.3.2
   L-Lysine ⇌ L-beta-Lysine  (cytosol)
   Genes: tpc:TPECDC2_0121
2. L-2-Aminoadipate-6-semialdehyde:NADP+ 6-oxidoreductase (rxn02227_c), EC 1.2.1.31
   H2O + NADP + 2-Aminoadipate 6-semialdehyde ⇌ NADPH + 2 H+ + L-2-Aminoadipate  (cytosol)

Naphthalene degradation
1. Alcohol:Nad+ Oxidoreductase (rxn31891_c), EC 1.1.1.1
   (2-Naphthyl)methanol + NAD ⇌ 2-Naphthaldehyde + NADH + H+  (cytosol)
   Genes: calo:Cal7507_3911
2. 1-Hydroxymethylnaphthalene:Nad+ Oxidoreductase (rxn04726_c), EC 1.1.1.1
   1-Naphthalenemethanol + NAD ⇌ 1-Naphthaldehyde + NADH + H+  (cytosol)
   Genes: calo:Cal7507_3911

Fatty Acid Degradation
1. primary_alcohol:NAD+ oxidoreductase (rxn05871_c), EC 1.1.1.1, 1.1.1.71
   1-Alcohol + NAD ⇌ RCHO + NADH + H+  (cytosol)
   Genes: calo:Cal7507_3911

Tyrosine metabolism
1. 3,4-Dihydroxyphenylglycolaldehyde Reductase (rxn38318_c), EC 1.1.1.1
   3,4-Dihydroxymandelaldehyde + NADH + H+ ⇌ 3,4-Dihydroxyphenylethyleneglycol + NAD  (cytosol)
   Genes: calo:Cal7507_3911
2. 4-Hydroxyphenylpyruvate:oxygen oxidoreductase (decarboxylating) (rxn00033_c), EC 1.2.3.13
   2 p-hydroxyphenylpyruvate + O2 → 2 4-Hydroxyphenylacetate + 2 CO2  (cytosol)

Butanoate metabolism
1. butanal dehydrogenase (rxn34627_c), EC 1.2.1.10, 1.2.1.57, 1.2.1.87
   Butanal + NAD + CoA ⇌ Butyryl-CoA + NADH + H+  (cytosol)
   Genes: calo:Cal7507_3911

Lipopolysaccharide biosynthesis
1. Udp-2,3-Bis(3-Hydroxytetradecanoyl)Glucosamine:2,3-Bis-(3-Hydroxytetradecanoyl)-Alpha-D-Glucosaminyl-1-Phosphate 2,3-Bis(3-Hydroxytetradecanoyl)-Glucosaminyltransferase (rxn03159_c), EC 2.4.1.182
   UDP-2,3-bis(3-hydroxytetradecanoyl)glucosamine + Lipid X ⇌ Lipid A disaccharide + UDP  (cytosol)
   Genes: bacc:BRDCF_p905

Streptomycin biosynthesis
1. Hexokinase (rxn34232_c), EC 2.7.1.1, 2.7.1.2
   ATP + D-Glucose ⇌ ADP + H+ + D-glucose-6-phosphate  (cytosol)
   Genes: tpa:TP_0505

Carbon fixation pathways in prokaryotes
1. Nadh-Dependent Fumarate Reductase (rxn27866_c), EC 1.3.1.6
   Succinate + NAD ⇌ NADH + H+ + Fumarate  (cytosol)
   Genes: aae:aq_835

Histidine metabolism
1. GLUTAMIDOTRANS-RXN (rxn19830_c), EC 2.4.2.-, 4.1.3.-, 4.3.2.10
   phosphoribulosylformimino-AICAR-phosphate + L-Glutamine → D-erythro-imidazol-glycerol-phosphate + L-Glutamate + H+ + AICAR  (cytosol)
   Genes: rsy:RSUY_05230

Biosynthesis of vancomycin group antibiotics
1. rxn04482 (rxn04482_c)
   (S)-4-Hydroxymandelate + FMN ⇌ FMNH2 + 4-Hydroxybenzoylformate  (cytosol)
   Genes: dgg:DGI_1415

glycerol degradation V
1. Phosphoenolpyruvate:glycerone phosphotransferase (rxn00745_c), EC 2.7.1.121
   Glycerone + Phosphoenolpyruvate → Pyruvate + Glycerone-phosphate  (cytosol)
   Genes: mant:BHD05_11420

capsaicin biosynthesis
1. RXN-8926 (rxn25238_c)
   Isobutyryl-CoA + 2 Malonyl-acyl-carrierprotein- + 3 H2O + H+ ⇌ (E)-8-methyl-6-nonenoate + 4 O2 + CoA + 2 ACP  (cytosol)
2. rxn41088_c
   9 NADPH + 8 H+ + Isobutyryl-CoA + 2 Malonyl-acyl-carrierprotein- ⇌ 5 H2O + 9 NADP + CoA + 2 ACP + (E)-8-methyl-6-nonenoate  (cytosol)

nitrogen fixation I (ferredoxin)
1. NITROGENASE-RXN (rxn20289_c), EC 1.18.6.1
   16 H2O + 16 ATP + N2 + 8 Reduced-ferredoxins ⇌ 16 ADP + 16 Phosphate + 2 NH3 + 6 H+ + H2 + 8 Oxidized-ferredoxins  (cytosol)

L-lysine degradation IX
1. L-Lysine:pyruvate aminotransferase (rxn00315_c), EC 2.6.1.71
   Pyruvate + L-Lysine ⇌ 2-Aminoadipate 6-semialdehyde + L-Alanine  (cytosol)
2. L-Lysine:Pyruvate Aminotransferase (rxn39267_c)
   Pyruvate + L-Lysine ⇌ Allysine + L-Alanine  (cytosol)

iron reduction and absorption
1. RXN-9458.ce (rxn25583_c)
   2 Fe2+ [extracellular] ⇌ 2 Fe2+ [cytosol]

nitrogen fixation II (flavodoxin)
1. Reduced Flavodoxin:Dinitrogen Oxidoreductase (Atp-Hydrolysing) (rxn20288_c), EC 1.19.6.1
   6 Reduced-flavodoxins + H2O + ATP + 7 H+ + N2 ⇌ 6 Oxidized-flavodoxins + ADP + Phosphate + 2 NH3  (cytosol)

Valine, leucine and isoleucine biosynthesis
1. Pyruvate:2-Oxobutanoate Acetaldehydetransferase (Decarboxylating) (rxn08043_c), EC 2.2.1.6
   Pyruvate + H+ + 2-Oxobutyrate ⇌ CO2 + 2-Aceto-2-hydroxybutanoate  (cytosol)

superpathway of phospholipid biosynthesis I (bacteria)
1. Acyl-Coa:Sn-Glycerol-3-Phosphate 1-O-Acyltransferase (rxn10204_c), EC 2.3.1.15
   Glycerol-3-phosphate + strcoa ⇌ 1-octadecanoyl-sn-glycerol 3-phosphate + CoA  (cytosol)

trehalose biosynthesis VII
1. rxn44034_c
   UDP-glucose + D-Glucose ⇌ UDP + TRHL  (cytosol)

cytidine-5'-diphosphate-glycerol biosynthesis
1. 1,3-dihydroxyacetone reductase (rxn22066_c), EC 1.1.1.-
   H+ + Glycerone + NADH-P-OR-NOP ⇌ Glycerol + NAD(P)+  (cytosol)

nitrite-dependent anaerobic methane oxidation
1. R09996 (rxn16842_c)
   2 NO ⇌ O2 + N2  (cytosol)

nitrate reduction I (denitrification)
1. Trans-Rxn0-239.Cp (rxn09004_c)
   Nitrite [extracellular] + Nitrate [extracellular] ⇌ Nitrite [cytosol] + Nitrate [cytosol]

Bisphenol degradation
1. aryl-ester hydrolase (rxn04702_c), EC 3.1.1.-, 3.1.1.2
   H2O + 4-Hydroxyphenylacetate ⇌ Quinol + Acetate  (cytosol)

hydrogen production I
1. bifurcating [FeFe] hydrogenase (rxn22535_c), EC 1.12.1.4
   NAD + 2 H2 + 2 Oxidized-ferredoxins ⇌ NADH + 3 H+ + 2 Reduced-ferredoxins  (cytosol)

L-lysine degradation XI (mammalian)
1. L-Alpha-Aminoadipate Delta-Semialdehyde:Nad+ Oxidoreductase (rxn17202_c), EC 1.2.1.31
   H2O + Allysine + NAD(P)+ ⇌ 2 H+ + L-2-Aminoadipate + NADH-P-OR-NOP  (cytosol)

4-aminophenol degradation
1. benzene-1,4-diol synthase (rxn42899_c), EC 3.5.4.-
   H2O + H+ + p-Aminophenol ⇌ NH3 + Quinol  (cytosol)

1,3-propanediol biosynthesis (engineered)
1. D-glucose transport in via proton symport (rxn05573_c)
   D-Glucose [extracellular] + H+ [extracellular] ⇌ D-Glucose [cytosol] + H+ [cytosol]